Glycolysis / Gluconeogenesis in an organism or community that the file does not name
Subsystem of Milne2011 - Genome-scale metabolic network of Clostridium beijerinckii (iCB925) (PhysiCelldFBA/PhysiCelldFBA), a genome-scale metabolic model of an organism or community that the file does not name. It holds 15 reactions and 32 genes.
The model file names no subsystems; reactions are grouped by the subsystem or pathway that their identifiers have in BiGG, VMH, KEGG or MetaCyc, so a group may be only a fragment of its pathway.

1. Enolase (ENO), EC 4.2.1.11
   2pg <-> h2o + pep  (cytoplasm)
   Genes: Cbei_0602 or Cbei_3627

2. Pyruvate kinase (PYK), EC 2.7.1.40
   adp + h + pep -> atp + pyr  (cytoplasm)
   Genes: Cbei_1412 or Cbei_4851 or Cbei_0485

3. L-lactate dehydrogenase (LDH_L), EC 1.1.1.27
   lac-L + nad <-> h + nadh + pyr  (cytoplasm)
   Genes: Cbei_4072 or Cbei_4903 or Cbei_2789

4. Phosphoenolpyruvate synthase (PPS), EC 2.7.9.2
   atp + h2o + pyr -> amp + 2 h + pep + pi  (cytoplasm)
   Genes: Cbei_2066 or Cbei_3516 or Cbei_3859 or Cbei_3862

5. Glucose-1-phosphate adenylyltransferase (GLGC), EC 2.7.7.27
   atp + g1p + h -> adpglc + ppi  (cytoplasm)
   Genes: Cbei_4904 or Cbei_4905

6. Hexokinase (D-glucose:ATP) (HEX1), EC 2.7.1.1, 2.7.1.2
   atp + glc-D -> adp + g6p + h  (cytoplasm)
   Genes: Cbei_4567 or Cbei_4895

7. Glucose-6-phosphate isomerase (PGI), EC 5.3.1.9
   g6p <-> f6p  (cytoplasm)
   Genes: Cbei_0341

8. Phosphofructokinase (PFK), EC 2.7.1.11
   atp + f6p -> adp + fdp + h  (cytoplasm)
   Genes: Cbei_0998 or Cbei_4852

9. Fructose-bisphosphate aldolase (FBA), EC 4.1.2.13
   fdp <-> dhap + g3p  (cytoplasm)
   Genes: Cbei_3039 or Cbei_4551 or Cbei_1903

10. Triose-phosphate isomerase (TPI), EC 5.3.1.1
   g3p <-> dhap  (cytoplasm)
   Genes: Cbei_0599

11. Glyceraldehyde-3-phosphate dehydrogenase (GAPD), EC 1.2.1.12, 1.2.1.59
   g3p + nad + pi <-> 13dpg + h + nadh  (cytoplasm)
   Genes: Cbei_0597

12. Acylphosphatase (ACYP), EC 3.6.1.7
   13dpg + h2o -> 3pg + h + pi  (cytoplasm)
   Genes: Cbei_4233

13. Phosphoglycerate kinase (PGK), EC 2.7.2.3
   3pg + atp <-> 13dpg + adp  (cytoplasm)
   Genes: Cbei_0598

14. Phosphoglycerate mutase (PGM), EC 5.4.2.1, 5.4.2.11, 5.4.2.12
   2pg <-> 3pg  (cytoplasm)
   Genes: Cbei_0600 or Cbei_1759 or Cbei_3424 or Cbei_3922

15. Fructose-bisphosphatase (FBP), EC 3.1.3.11
   fdp + h2o -> f6p + pi  (cytoplasm)
   Genes: Cbei_2467 or Cbei_4541

Genes: Cbei_4233, Cbei_0602, Cbei_3627, Cbei_3039, Cbei_4551, Cbei_1903, Cbei_2467, Cbei_4541, Cbei_0597, Cbei_4904, Cbei_4905, Cbei_4567, Cbei_4895, Cbei_4072, Cbei_4903, Cbei_2789, Cbei_0998, Cbei_4852, Cbei_0341, Cbei_0598, Cbei_0600, Cbei_1759, Cbei_3424, Cbei_3922, Cbei_2066, Cbei_3516, Cbei_3859, Cbei_3862, Cbei_1412, Cbei_4851, Cbei_0485, Cbei_0599